Path2Models BMID000000140297: Glycerophospholipid metabolism
Organism: Oligotropha carboxidovorans (strain ATCC 49405 / DSM 1227 / OM5)
19 reactions and 25 genes.
The model assigns no subsystems; reactions are grouped by the KEGG pathway of their KEGG reaction, so a group may be only a fragment of its pathway. Arrows are two-way because the pipeline did not curate directions.

- H(+) + CMP + 3-sn-phosphatidyl-L-serine <-> a CDP-diacylglycerol + L-serine in the intracellular. CDP-diacylglycerol:L-serine 3-phosphatidyltransferase (EC 2.7.8.8), encoded by OCAR_6511 or MetaCyc_GJPZ_1547_MONOMER. KEGG R01800.
- H(+) + a 1,2-diacyl-sn-glycero-3-phosphocholine + CMP <-> a CDP-diacylglycerol + choline in the intracellular. CDP-diacylglycerol:choline O-phosphatidyltransferase (EC 2.7.8.24), encoded by OCAR_6201 or MetaCyc_GJPZ_1830_MONOMER. KEGG R05794.
- H(+) + diphosphate(3-) + a CDP-diacylglycerol <-> H(+) + a 1,2-diacylglycerol-3-phosphate + CTP(3-) in the intracellular. CTP:phosphatidate cytidyltransferase (EC 2.7.7.41), encoded by OCAR_5960 or MetaCyc_GJPZ_2063_MONOMER. KEGG R01799.
- a 1,2-diacylglycerol-3-phosphate + CoA <-> 1-acyl-sn-glycerol 3-phosphate + acyl-CoA in the intracellular. acyl-CoA:1-acyl-sn-glycerol-3-phosphate 2-O-acyltransferase (EC 2.3.1.51), encoded by OCAR_4769 or OCAR_7178. KEGG R02241.
- CoA + 1-acyl-sn-glycerol 3-phosphate <-> acyl-CoA + sn-glycerol 3-phosphate(2-) in the intracellular. acyl-CoA:sn-glycerol-3-phosphate 1-O-acyltransferase (EC 2.3.1.15), encoded by OCAR_5786 or OCAR_5875 or MetaCyc_GJPZ_2223_MONOMER. KEGG R00851.
- H(+) + NADH(2-) + glycerone phosphate <-> sn-glycerol 3-phosphate(2-) + NAD(+) in the intracellular. sn-Glycerol-3-phosphate:NAD+ 2-oxidoreductase (EC 1.1.1.261, 1.1.1.8, 1.1.1.94), encoded by OCAR_4328. KEGG R00842.
- H(+) + NADPH + glycerone phosphate <-> NADP(+) + sn-glycerol 3-phosphate(2-) in the intracellular. sn-Glycerol-3-phosphate:NADP+ 2-oxidoreductase (EC 1.1.1.261, 1.1.1.94), encoded by OCAR_4328 or MetaCyc_GJPZ_197_MONOMER. KEGG R00844.
- H(+) + sn-glycerol 3-phosphate(2-) + FAD <-> H(+) + FADH2 + glycerone phosphate in the intracellular. sn-Glycerol-3-phosphate:(acceptor) 2-oxidoreductase (EC 1.1.5.3, 1.1.99.5), encoded by OCAR_6680. KEGG R00848.
- H(+) + CMP + 3-(3-sn-phosphatidyl)-sn-glycerol 1-phosphate <-> a CDP-diacylglycerol + sn-glycerol 3-phosphate(2-) in the intracellular. CDP-diacylglycerol:sn-glycerol-3-phosphate 3-phosphatidyltransferase (EC 2.7.8.5), encoded by OCAR_6341 or OCAR_7212 or MetaCyc_GJPZ_900_MONOMER. KEGG R01801.
- H2O + 3-(3-sn-phosphatidyl)-sn-glycerol 1-phosphate <-> sn-glycerol 3-phosphate(2-) + phosphate in the intracellular. Phosphatidylglycerophosphate phosphohydrolase (EC 3.1.3.27), no gene assigned. KEGG R02029.
- ethanolamine + 3-sn-phosphatidyl-L-serine <-> sn-glycero-3-phosphoethanolamine zwitterion + L-serine in the intracellular. L-1-phosphatidylethanolamine:L-serine phosphatidyltransferase (EC 2.7.8.29), encoded by OCAR_6512. KEGG R07376.
- H2O + 1-acyl-sn-glycero-3-phosphoethanolamine <-> H(+) + sn-glycero-3-phosphoethanolamine zwitterion + fatty acid anion in the intracellular. 1-Acyl-sn-glycero-3-phosphoethanolamine aldehydohydrolase (EC 3.1.1.5), encoded by OCAR_4944. KEGG R03416.
- H2O + 2-acyl-sn-glycero-3-phosphoethanolamine <-> sn-glycero-3-phosphoethanolamine zwitterion + fatty acid anion in the intracellular. L-2-Lysophosphatidylethanolamine aldehydohydrolase (EC 3.1.1.5), encoded by OCAR_4944. KEGG R03417.
- H2O + 2-acylglycerophosphocholine <-> H(+) + L-alpha-glycerophosphocholine + fatty acid anion in the intracellular. R02744 (EC 3.1.1.5), encoded by OCAR_4944 or MetaCyc_GJPZ_3010_MONOMER. KEGG R02744, R02747.
- H2O + 1-acylglycerophosphocholine <-> L-alpha-glycerophosphocholine + fatty acid anion in the intracellular. 1-Acyl-sn-glycero-3-phosphocholine acylhydrolase (EC 3.1.1.4, 3.1.1.5), encoded by OCAR_4944. KEGG R02746, R07291.
- H(+) + 3-sn-phosphatidyl-L-serine <-> CO(2) + sn-glycero-3-phosphoethanolamine zwitterion in the intracellular. Phsophatidyl-L-serine carboxy-lyase (EC 4.1.1.65), encoded by OCAR_6512 or MetaCyc_GJPZ_1546_MONOMER. KEGG R02055.
- H(+) + S-adenosyl-L-homocysteine + phosphatidyl-N-methylethanolamine <-> S-adenosyl-L-methionine + sn-glycero-3-phosphoethanolamine zwitterion in the intracellular. S-Adenosyl-L-methionine:phosphatidylethanolamine N-methyltransferase (EC 2.1.1.17), encoded by OCAR_4419 or OCAR_5206 or MetaCyc_GJPZ_2632_MONOMER or MetaCyc_GJPZ_2761_MONOMER. KEGG R02056.
- H(+) + a 1,2-diacyl-sn-glycero-3-phosphocholine + S-adenosyl-L-homocysteine <-> S-adenosyl-L-methionine + phosphatidyl-N,N-dimethylethanolamine in the intracellular. S-Adenosyl-L-methionine:phosphatidyl-N-dimethylethanolamine N-methyltransferase (EC 2.1.1.16, 2.1.1.71), encoded by OCAR_4419 or OCAR_5206 or MetaCyc_GJPZ_2761_MONOMER. KEGG R01320.
- H(+) + S-adenosyl-L-homocysteine + phosphatidyl-N,N-dimethylethanolamine <-> S-adenosyl-L-methionine + phosphatidyl-N-methylethanolamine in the intracellular. S-Adenosyl-L-methionine:phosphatidyl-N-methylethanolamine N-methyltransferase (EC 2.1.1.16, 2.1.1.71), encoded by OCAR_4419 or OCAR_5206 or MetaCyc_GJPZ_2761_MONOMER. KEGG R03424.